One subsystem of Bacillus_subtilis_subsp__subtilis_str__168_SEED_model (cdanielmachado/carveme_paper), a genome-scale metabolic model of Bacillus subtilis: 62 reactions and 53 genes.
The model file names no subsystems; reactions are grouped by the subsystem or pathway that their identifiers have in BiGG, VMH, KEGG or MetaCyc, so a group may be only a fragment of its pathway.

1. ATP:CMP phosphotransferase, EC 2.7.4.14, 2.7.4.25
   ATP + CMP + H+ <=> ADP + CDP  (cytosol_0)
   Genes: cmk [BSU22890]

2. 2'-Deoxycytidine diphosphate:oxidized-thioredoxin 2'-oxidoreductase, EC 1.17.4.1
   CDP + trdrd => H2O + dCDP + trdox  (cytosol_0)
   Genes: (nrdE [BSU17380] or nrdEB [BSU20060]) and (nrdFB [BSU20040] or nrdF [BSU17390]) and (nrdI [BSU17370] or nrdIB [BSU20070])

3. ATP dCDP phosphotransferase, EC 2.7.4.6
   ATP + dCDP <=> ADP + dCTP  (cytosol_0)
   Genes: ndk [BSU22730]

4. dCTP:cytidine 5'-phosphotransferase, EC 2.7.1.48
   dCTP + Cytidine <=> CMP + H+ + dCDP  (cytosol_0)
   Genes: udk [BSU27330]

5. ATP dCMP phosphotransferase, EC 2.7.4.14, 2.7.4.25
   ATP + H+ + dCMP <=> ADP + dCDP  (cytosol_0)
   Genes: cmk [BSU22890]

6. dCTP:uridine 5'-phosphotransferase, EC 2.7.1.48
   Uridine + dCTP <=> H+ + UMP + dCDP  (cytosol_0)
   Genes: udk [BSU27330]

7. dATP:uridine 5'-phosphotransferase, EC 2.7.1.48
   dATP + Uridine <=> H+ + UMP + dADP  (cytosol_0)
   Genes: udk [BSU27330]

8. dTTP:uridine 5'-phosphotransferase, EC 2.7.1.48
   Uridine + TTP <=> H+ + UMP + dTDP  (cytosol_0)
   Genes: udk [BSU27330]

9. Uridine 5'-monophosphate phosphohydrolase, EC 3.1.3.5
   H2O + UMP => Phosphate + Uridine  (cytosol_0)
   Genes: mncR [BSU09190] or yfkN [BSU07840]

10. UTP:uridine 5'-phosphotransferase, EC 2.7.1.48
   UTP + Uridine <=> UDP + H+ + UMP  (cytosol_0)
   Genes: udk [BSU27330]

11. dGTP:uridine 5'-phosphotransferase, EC 2.7.1.48
   dGTP + Uridine <=> H+ + UMP + dGDP  (cytosol_0)
   Genes: udk [BSU27330]

12. GTP:uridine 5'-phosphotransferase, EC 2.7.1.48
   GTP + Uridine <=> GDP + H+ + UMP  (cytosol_0)
   Genes: udk [BSU27330]

13. ATP UMP phosphotransferase, EC 2.7.4.14, 2.7.4.22, 2.7.4.4
   ATP + H+ + UMP <=> ADP + UDP  (cytosol_0)
   Genes: adk [BSU01370] or gmk [BSU15680]

14. ATP:uridine 5'-phosphotransferase, EC 2.7.1.48
   ATP + Uridine <=> ADP + H+ + UMP  (cytosol_0)
   Genes: udk [BSU27330]

15. dUTP:uridine 5'-phosphotransferase, EC 2.7.1.48
   Uridine + dUTP <=> H+ + UMP + dUDP  (cytosol_0)
   Genes: udk [BSU27330]

16. ITP:uridine 5'-phosphotransferase, EC 2.7.1.48
   ITP + Uridine <=> H+ + IDP + UMP  (cytosol_0)
   Genes: udk [BSU27330]

17. ITP:cytidine 5'-phosphotransferase, EC 2.7.1.48
   ITP + Cytidine <=> CMP + H+ + IDP  (cytosol_0)
   Genes: cmk [BSU22890]

18. dUTP:cytidine 5'-phosphotransferase, EC 2.7.1.48
   dUTP + Cytidine <=> CMP + H+ + dUDP  (cytosol_0)
   Genes: udk [BSU27330]

19. ATP dUDP phosphotransferase, EC 2.7.4.6
   ATP + dUDP <=> ADP + dUTP  (cytosol_0)
   Genes: ndk [BSU22730]

20. dUTP nucleotidohydrolase, EC 3.6.1.19, 3.6.1.23
   H2O + dUTP => PPi + 2 H+ + dUMP  (cytosol_0)
   Genes: (dutB [BSU20020] or dutA [BSU17660]) or uppP [BSU31150]

21. ATP:deoxyuridine 5'-phosphotransferase, EC 2.7.1.21
   ATP + Deoxyuridine <=> ADP + H+ + dUMP  (cytosol_0)
   Genes: tdk [BSU37060]

22. dCTP aminohydrolase (dUMP-forming), EC 3.5.4.30
   2 H2O + dCTP <=> PPi + NH3 + H+ + dUMP  (cytosol_0)
   Genes: cdd [BSU25300]

23. ATP dUMP phosphotransferase, EC 2.7.4.4, 2.7.4.9
   ATP + H+ + dUMP <=> ADP + dUDP  (cytosol_0)
   Genes: gmk [BSU15680]

24. 2 Deoxyuridine 5 monophosphate phosphohydrolase, EC 3.1.3.5
   H2O + dUMP => Phosphate + Deoxyuridine  (cytosol_0)
   Genes: yfkN [BSU07840] or mncR [BSU09190]

25. deoxyuridine:orthophosphate 2-deoxy-D-ribosyltransferase, EC 2.4.2.1, 2.4.2.23, 2.4.2.3
   Phosphate + Deoxyuridine <=> Uracil + deoxyribose-1-phosphate  (cytosol_0)
   Genes: (ybbK [BSU01720] or deoD [BSU19630] or pupG [BSU23490]) or pdp [BSU39400]

26. 5,6-Dihydrouracil:NAD+ oxidoreductase, EC 1.3.1.1
   NAD + Hydrouracil <=> NADH + H+ + Uracil  (cytosol_0)
   Genes: tyrA [BSU22610]

27. uracil hydro lyase adding D ribose 5 phosphatepseudouridine 5 phosphate forming, EC 3.2.-.-, 4.2.1.70
   Uracil + ribose-5-phosphate => H2O + Pseudouridine 5'-phosphate  (cytosol_0)
   Genes: (truA [BSU01480] and truB [BSU16660]) or (rsuA [BSU30035] and unknown gene and rluB [BSU23160] and unknown gene and rluD [BSU15460] and unknown gene)

28. UMP diphosphate phospho alpha D ribosyltransferase, EC 2.4.2.9
   Uracil + PRPP => PPi + H+ + UMP  (cytosol_0)
   Genes: (upp [BSU36890] or pyrR [BSU15470]) and pyrR [BSU15470]

29. Uridine phosphate alpha D ribosyltransferase, EC 2.4.2.2, 2.4.2.3
   Phosphate + Uridine <=> Uracil + Ribose 1-phosphate  (cytosol_0)
   Genes: pdp [BSU39400]

30. Cytidine:orthophosphate alpha-D-ribosyltransferase, EC 2.4.2.2
   Phosphate + Cytidine <=> Cytosine + Ribose 1-phosphate  (cytosol_0)
   Genes: pdp [BSU39400]

31. 5,10-Methylenetetrahydrofolate:dUMP C-methyltransferase, EC 2.1.1.45
   5-10-Methylenetetrahydrofolate + dUMP => dTMP + Dihydrofolate  (cytosol_0)
   Genes: thyB [BSU21820] or thyA [BSU17680]

32. Thymidylate 5'-phosphohydrolase, EC 3.1.3.35, 3.1.3.5
   H2O + dTMP => Phosphate + Thymidine  (cytosol_0)
   Genes: yfkN [BSU07840] or mncR [BSU09190]

33. ATP:thymidine 5'-phosphotransferase, EC 2.7.1.21
   ATP + Thymidine <=> ADP + H+ + dTMP  (cytosol_0)
   Genes: tdk [BSU37060]

34. ATP:dTMP phosphotransferase, EC 2.7.4.12, 2.7.4.13, 2.7.4.9
   ATP + H+ + dTMP <=> ADP + dTDP  (cytosol_0)
   Genes: tmk [BSU00280]

35. dTTP:cytidine 5'-phosphotransferase, EC 2.7.1.48
   TTP + Cytidine <=> CMP + H+ + dTDP  (cytosol_0)
   Genes: udk [BSU27330]

36. ATP dTDP phosphotransferase, EC 2.7.4.6
   ATP + dTDP <=> ADP + TTP  (cytosol_0)
   Genes: ndk [BSU22730]

37. dGTP:cytidine 5'-phosphotransferase, EC 2.7.1.48
   dGTP + Cytidine <=> CMP + H+ + dGDP  (cytosol_0)
   Genes: udk [BSU27330]

38. dATP:cytidine 5'-phosphotransferase, EC 2.7.1.48
   dATP + Cytidine <=> CMP + H+ + dADP  (cytosol_0)
   Genes: udk [BSU27330]

39. NADPH oxidized thioredoxin oxidoreductase, EC 1.6.4.5, 1.8.1.9
   NADPH + H+ + trdox <=> NADP + trdrd  (cytosol_0)
   Genes: trxB [BSU34790] or ffoR [BSU03270] or trxBB [BSU32110] or ypdA [BSU22950]

40. 2 Deoxyuridine 5 diphosphate oxidized thioredoxin 2 oxidoreductase, EC 1.17.4.1
   UDP + trdrd => H2O + dUDP + trdox  (cytosol_0)
   Genes: (nrdF [BSU17390] or nrdFB [BSU20040]) and (nrdE [BSU17380] or nrdEB [BSU20060]) and (nrdIB [BSU20070] or nrdI [BSU17370])

41. ATP CDP phosphotransferase, EC 2.7.4.6
   ATP + CDP <=> ADP + CTP  (cytosol_0)
   Genes: ndk [BSU22730]

42. UTP:ammonia ligase(ADP-forming), EC 6.3.4.2
   ATP + NH3 + UTP <=> ADP + Phosphate + CTP + 2 H+  (cytosol_0)
   Genes: pyrG [BSU37150] or argG [BSU29450]

43. 2'-Deoxycytidine 5'-monophosphate phosphohydrolase, EC 3.1.3.-, 3.1.3.5
   H2O + dCMP => Phosphate + Deoxycytidine  (cytosol_0)
   Genes: yfkN [BSU07840] or mncR [BSU09190]

44. Deoxycytidine aminohydrolase, EC 3.5.4.14, 3.5.4.5
   H2O + H+ + Deoxycytidine => NH3 + Deoxyuridine  (cytosol_0)
   Genes: cdd [BSU25300] or folD [BSU24310]

45. dCMP aminohydrolase, EC 3.5.4.12
   H2O + H+ + dCMP => NH3 + dUMP  (cytosol_0)
   Genes: comEB [BSU25580]

46. Orotidine 5 phosphate diphosphate phospho alpha D ribosyl transferase, EC 2.4.2.10
   PRPP + Orotate => PPi + H+ + Orotidylic acid  (cytosol_0)
   Genes: pyrE [BSU15560] or purF [BSU06490]

47. orotidine 5 phosphate carboxy lyase UMP forming, EC 4.1.1.23
   H+ + Orotidylic acid => CO2 + UMP  (cytosol_0)
   Genes: pyrF [BSU15550]

48. (S)-Dihydroorotate amidohydrolase, EC 3.5.2.3
   H2O + S-Dihydroorotate <=> H+ + N-Carbamoyl-L-aspartate  (cytosol_0)
   Genes: pyrC [BSU15500] or hutI [BSU39370]

49. 2',3'-Cyclic CMP 3'-nucleotidohydrolase, EC 3.1.4.16
   H2O + 2',3'-Cyclic CMP => H+ + 3'-CMP  (cytosol_0)
   Genes: yfkN [BSU07840]

50. Cytidine-5'-monophosphate phosphohydrolase, EC 3.1.3.5, 3.1.3.91
   H2O + CMP => Phosphate + Cytidine  (cytosol_0)
   Genes: mncR [BSU09190] or yfkN [BSU07840]

51. GTP:cytidine 5'-phosphotransferase, EC 2.7.1.-, 2.7.1.48
   GTP + Cytidine <=> GDP + CMP + H+  (cytosol_0)
   Genes: udk [BSU27330]

52. ATP:cytidine 5'-phosphotransferase, EC 2.7.1.-, 2.7.1.213, 2.7.1.48
   ATP + Cytidine <=> ADP + CMP + H+  (cytosol_0)
   Genes: udk [BSU27330]

53. UTP:cytidine 5'-phosphotransferase, EC 2.7.1.48
   UTP + Cytidine <=> UDP + CMP + H+  (cytosol_0)
   Genes: udk [BSU27330]

54. Cytidine aminohydrolase, EC 3.5.4.5
   H2O + H+ + Cytidine => NH3 + Uridine  (cytosol_0)
   Genes: cdd [BSU25300] or folD [BSU24310]

55. 2',3'-Cyclic UMP 3'-nucleotidohydrolase, EC 3.1.4.16
   H2O + 2',3'-Cyclic UMP => H+ + 3'-UMP  (cytosol_0)
   Genes: yfkN [BSU07840]

56. hydrogen carbonate L glutamine amido ligase ADP forming carbamate phosphorylating, EC 6.3.5.5
   H2O + 2 ATP + L-Glutamine + H2CO3 => 2 ADP + Phosphate + L-Glutamate + 2 H+ + Carbamoylphosphate  (cytosol_0)
   Genes: (carB [BSU11240] or pyrAB [BSU15520]) and (carA [BSU11230] or pyrAA [BSU15510])

57. Carbamoyl-phosphate:L-aspartate carbamoyltransferase, EC 2.1.3.2
   L-Aspartate + Carbamoylphosphate => Phosphate + H+ + N-Carbamoyl-L-aspartate  (cytosol_0)
   Genes: pyrB [BSU15490]

58. 5,6-Dihydrouracil amidohydrolase, EC 3.5.2.2
   H2O + Hydrouracil => H+ + 3-Ureidopropanoate  (cytosol_0)
   Genes: amiE [BSU01670] or ybxI [BSU02090]

59. 5,6-Dihydrothymine:NAD+ oxidoreductase, EC 1.3.1.1
   NAD + Dihydrothymine <=> NADH + H+ + Thymine  (cytosol_0)
   Genes: tyrA [BSU22610]

60. 5,6-Dihydrothymine amidohydrolase, EC 3.5.2.2
   H2O + Dihydrothymine => H+ + 3-Ureidoisobutyrate  (cytosol_0)
   Genes: amiE [BSU01670] or ybxI [BSU02090]

61. ATP UDP phosphotransferase, EC 2.7.4.6
   ATP + UDP <=> ADP + UTP  (cytosol_0)
   Genes: ndk [BSU22730]

62. UTP L glutamine amido ligase ADP forming, EC 6.3.4.2
   H2O + ATP + L-Glutamine + UTP => ADP + Phosphate + L-Glutamate + CTP + 2 H+  (cytosol_0)
   Genes: pyrG [BSU37150] or argG [BSU29450]

Genes: cmk, ndk, udk, yfkN, mncR, pyrF, comEB, pyrE, purF, pyrC, hutI, tdk, tyrA, truA, truB, rsuA, rluB, rluD, upp, pyrR, pyrG, argG, pyrB, carB, pyrAB, carA, pyrAA, cdd, pdp, gmk, folD, amiE, ybxI, nrdE, nrdEB, nrdFB, nrdF, nrdI, nrdIB, adk, ybbK, deoD, pupG, dutB, dutA, uppP, tmk, trxB, ffoR, trxBB, ypdA, thyB, thyA

Subsystem: Pyrimidine metabolism